Ubiquinone and other terpenoid-quinone biosynthesis in [Clostridium] symbiosum
Subsystem of 1512.95 (emmamglass/ProbioticsAndWomensHealth), a genome-scale metabolic model of [Clostridium] symbiosum. It holds 17 reactions and 27 genes.
The model file names no subsystems; reactions are grouped by the subsystem or pathway that their identifiers have in BiGG, VMH, KEGG or MetaCyc, so a group may be only a fragment of its pathway.
Gene identifiers with a prefix, such as psub:Pelsub_P1928, appear to be sequence matches in KEGG and can belong to other species.

1. R08774 (rxn15783_c), EC 2.1.1.201
   2-Polyprenyl-6-methoxy-1,4-benzoquinone + S-Adenosyl-L-methionine ⇌ 2-Polyprenyl-3-methyl-6-methoxy-1,4-benzoquinone + S-Adenosyl-homocysteine + H+  (cytosol)
   Genes: psub:Pelsub_P1928 or lim:L103DPR2_00799 or lgz:NCTC10812_00887

2. S-Adenosyl-L-Methione:Demethylmenaquinone Methyltransferase (rxn06831_c), EC 2.1.1.163
   2dmmq7 + S-Adenosyl-L-methionine ⇌ mql7 + S-Adenosyl-homocysteine + H+  (cytosol)
   Genes: psub:Pelsub_P1928 or lim:L103DPR2_00799 or lgz:NCTC10812_00887

3. S-adenosyl-L-methione:demethylmenaquinol methyltransferase (rxn16584_c), EC 2.1.1.163
   Demethylmenaquinol + S-Adenosyl-L-methionine ⇌ Menaquinol + S-Adenosyl-homocysteine + H+  (cytosol)
   Genes: psub:Pelsub_P1928 or lim:L103DPR2_00799 or lgz:NCTC10812_00887

4. R05614 (rxn32357_c), EC 2.1.1.64
   2-Octaprenyl-3-methyl-5-hydroxy-6-methoxy-1,4-benzoquinone + S-Adenosyl-L-methionine ⇌ Ubiquinone-8 + S-Adenosyl-homocysteine + 3 H+  (cytosol)
   Genes: psw:LK03_11865 or gmr:GmarT_17160 or noh:G5V57_24755 or deh:cbdbA631 or abao:BEQ56_10890 or bhan:CGC63_11090 or ped:ING2D1G_0331

5. S-Adenosyl-L-Methionine:3-(All-Trans-Octaprenyl)Benzene-1,2-Diol 2-O-Methyltransferase (rxn03395_c), EC 2.1.1.222
   2-Octaprenyl-6-hydroxyphenol + S-Adenosyl-L-methionine ⇌ 2-Octaprenyl-6-methoxyphenol + S-Adenosyl-homocysteine + H+  (cytosol)
   Genes: psw:LK03_11865 or gmr:GmarT_17160 or noh:G5V57_24755 or deh:cbdbA631 or abao:BEQ56_10890 or bhan:CGC63_11090 or ped:ING2D1G_0331

6. S-Adenosyl-L-Methionine:3-Polyprenylcatechol 1-O-Methyltransferase; (rxn33220_c), EC 2.1.1.-, 2.1.1.222
   3-Polyprenylcatechol + S-Adenosyl-L-methionine ⇌ 2-Polyprenyl-6-methoxyphenol + S-Adenosyl-homocysteine + H+  (cytosol)
   Genes: psw:LK03_11865 or gmr:GmarT_17160 or noh:G5V57_24755 or deh:cbdbA631 or abao:BEQ56_10890 or bhan:CGC63_11090 or ped:ING2D1G_0331

7. R08781 (rxn15785_c), EC 2.1.1.114, 2.1.1.64
   2-Polyprenyl-3-methyl-5-hydroxy-6-methoxy-1,4-benzoquinone + S-Adenosyl-L-methionine ⇌ Q + S-Adenosyl-homocysteine  (cytosol)
   Genes: psw:LK03_11865 or gmr:GmarT_17160 or noh:G5V57_24755 or deh:cbdbA631 or abao:BEQ56_10890 or bhan:CGC63_11090 or ped:ING2D1G_0331

8. Nadh:Menaquinone Oxidoreductase (rxn11156_c), EC 1.6.5.2
   NADH + H+ + mql7 ⇌ NAD + Menaquinol  (cytosol)
   Genes: poa:CW731_01790 or fki:FK004_05220 or hay:C3V42_07860 or nth:Nther_0880 or esj:SJ05684_b55300 or dat:HRM2_16600

9. rxn03397_c, EC 2.1.1.201
   2-Octaprenyl-6-methoxy-1,4-benzoquinone + S-Adenosyl-L-methionine → 2-Octaprenyl-3-methyl-6-methoxy-1,4-benzoquinone + S-Adenosyl-homocysteine + H+  (cytosol)
   Genes: psub:Pelsub_P1928 or lim:L103DPR2_00799 or lgz:NCTC10812_00887

10. rxn04674 (rxn04674_c), EC 2.1.1.163
   Demethylphylloquinone + S-Adenosyl-L-methionine → Vitamin K1 + S-Adenosyl-homocysteine + H+  (cytosol)
   Genes: psub:Pelsub_P1928 or lim:L103DPR2_00799 or lgz:NCTC10812_00887

11. Tyrosine Transaminase (rxn37937_c), EC 2.6.1.1, 2.6.1.5, 2.6.1.57
   L-Tyrosine + 2-Oxoglutarate ⇌ p-hydroxyphenylpyruvate + L-Glutamate  (cytosol)
   Genes: phar:NCTC13077_00461 or cso:CLS_03340 or smr:Smar_0276 or mdv:C5Q96_00430

12. 4-Hydroxyphenylpyruvate-Dioxygenase-Rxn.E (rxn37995_c), EC 1.13.11.27
   O2 + p-hydroxyphenylpyruvate → Homogentisate + CO2  (cytosol)
   Genes: nen:NCHU2750_57930 or ary:ATC04_03535

13. 4-hydroxy-3-polyprenylbenzoate carboxy-lyase (rxn33766_c), EC 4.1.1.-
   2-Polyprenylphenol + CO2 ⇌ 4-Hydroxy-3-polyprenylbenzoate + H+  (cytosol)
   Genes: pfac:PFJ30894_01606 or csy:CENSYa_0198

14. Sephchc Synthase (rxn17648_c), EC 2.2.1.9
   Isochorismate + 2-Oxoglutarate + H+ → 2-Succinyl-5-enolpyruvyl-6-hydroxy-3-cyclohexene-1-carboxylate + CO2  (cytosol)
   Genes: tpi:TREPR_2540

15. RXN-2562 (rxn23800_c), EC 2.1.1.95
   delta-Tocopherol + S-Adenosyl-L-methionine → beta-Tocopherol + S-Adenosyl-homocysteine + H+  (cytosol)
   Genes: cwa:CwatDRAFT_0798

16. S-adenosyl-L-methionine:gamma-tocopherol 5-O-methyltransferase (rxn27334_c), EC 2.1.1.95
   gamma-Tocopherol + S-Adenosyl-L-methionine → Vitamin E + S-Adenosyl-homocysteine + H+  (cytosol)
   Genes: cwa:CwatDRAFT_0798

17. 4-Hydroxybenzoyl-CoA hydrolase (rxn00965_c), EC 3.1.2.23
   4-Hydroxybenzoyl-CoA + H2O → CoA + H+ + 4-Hydroxybenzoate  (cytosol)
   Genes: bcu:BCAH820_3039